ROS detoxification in Yersinia enterocolitica subsp palearctica PhRBD Ye1
Subsystem of AGORA2 Yersinia enterocolitica subsp palearctica PhRBD Ye1, a genome-scale metabolic model of Yersinia enterocolitica subsp palearctica PhRBD Ye1, version 2.01. It holds 3 reactions and 7 genes.

reaction | equation | compartment | EC | gene rule | PMID
SPODM: Superoxide Dismutase | 2 H+ + 2 superoxide → Hydrogen peroxide + O2 | cytosol | 1.15.1.1 | IOK_RS09150 or IOK_RS02050 or IOK_RS07055 | -
THIORDXi: hydrogen peroxide reductase (thioredoxin) | Hydrogen peroxide + Reduced thioredoxin → 2 H2O + Oxidized thioredoxin | cytosol | 1.11.1.7 | IOK_RS08155 or WP_005164403.1 | -
r0010: Hydrogen-Peroxide:Hydrogen-Peroxide Oxidoreductase Ec:1.11.1.6 | 2 Hydrogen peroxide → 2 H2O + O2 | cytosol | 1.11.1.6 | (IOK_RS13225 or WP_020282999.1) or (WP_020282999.1 or IOK_RS13225) | -